# Homologous recombination - Streptococcus constellatus subsp. pharyngis C1050
KEGG pathway scg03440
Organism: Streptococcus constellatus subsp. pharyngis C1050 (Prokaryotes > Bacteria > Bacilli > Streptococcus)
Genes are placed on KEGG's reference pathway by orthology. The organism may not use every step.
Class: Genetic Information Processing > Replication and repair

[Genes]
* recJ (SCI_0709): single-stranded-DNA-specific exonuclease RecJ [K07462; EC 3.1.-.-]
* SCI_0297: single strand binding protein [K03111]
* SCI_0818: Single-stranded DNA-binding protein [K03111]
* SCI_1700: single-stranded DNA-binding protein [K03111]
* recF (SCI_1927): DNA replication and repair protein [K03629]
* recO (SCI_0043): DNA repair protein RecO [K03584]
* recR (SCI_1429): recombination protein RecR equivalog [K06187]
* recA (SCI_1840): recombinase A [K03553]
* polA (SCI_1813): DNA polymerase I [K02335; EC 2.7.7.7]
* ruvA (SCI_1848): Holliday junction DNA helicase RuvA [K03550]
* ruvB (SCI_0104): Holliday junction DNA helicase B [K03551; EC 5.6.2.4]
* recG (SCI_1580): ATP-dependent DNA helicase RecG [K03655; EC 5.6.2.4]
* recD (SCI_0253): exodeoxyribonuclease V alpha chain [K03581; EC 3.1.11.5]
* dnaE (SCI_0713): DNA polymerase III, alpha subunit [K02337; EC 2.7.7.7]
* polC (SCI_1665): DNA polymerase III subunit alpha, Gram-positive type [K03763; EC 2.7.7.7]
* dnaN (SCI_0002): DNA polymerase III subunit beta [K02338; EC 2.7.7.7]
* dnaX (SCI_0763): DNA polymerase III subunits gamma and tau [K02343; EC 2.7.7.7]
* holA (SCI_0576): DNA polymerase III subunit delta [K02340; EC 2.7.7.7]
* holB (SCI_0527): DNA polymerase III subunit delta' [K02341; EC 2.7.7.7]
* priA (SCI_0431): primosomal protein N' [K04066; EC 5.6.2.4]
